AGORA2 Salmonella enterica subsp enterica serovar Enteritidis str CDC 2010K 1457: genome-scale metabolic model of Salmonella enterica subsp enterica serovar Enteritidis str CDC 2010K 1457 (version 2.01)
AGORA2 reconstructs the metabolism of human-associated microbes: drafts from KBase/ModelSEED refined with the DEMETER pipeline (Heinken et al. 2023, PMID 36658342).

The model has 1878 reactions, 1535 metabolites and 943 genes. Metabolites by compartment: cytosol 1161, extracellular space 187, periplasm 187.

Subsystems (reactions, genes):
- Transport, periplasmatic: 404, 0
- Exchange/demand reaction: 205, 102
- Glycerophospholipid metabolism: 189, 26
- Fatty acid synthesis: 127, 8
- Nucleotide interconversion: 75, 42
- Vitamin B12 metabolism: 36, 28
- Glycolysis/gluconeogenesis: 35, 36
- Cell wall biosynthesis: 35, 23
- Arginine and proline metabolism: 33, 32
- Valine, leucine, and isoleucine metabolism: 31, 33
- Reactions with no subsystem: 31, 16
- Lipopolysaccharide biosynthesis: 30, 24
- Pentose phosphate pathway: 28, 30
- Ubiquinone and other terpenoid-quinone biosynthesis: 24, 18
- Pyruvate metabolism: 23, 32
- Folate metabolism: 23, 18
- Pyrimidine synthesis: 23, 17
- Citric acid cycle: 22, 33
- Methionine and cysteine metabolism: 20, 22
- Starch and sucrose metabolism: 20, 13
- Fructose and mannose metabolism: 19, 20
- Peptide metabolism: 18, 7
- Glycine, serine, alanine, and threonine metabolism: 18, 24
- NAD metabolism: 18, 17
- Biotin metabolism: 17, 9
- Histidine metabolism: 17, 15
- Pentose and glucuronate interconversions: 16, 18
- Aminosugar metabolism: 16, 16
- Lysine metabolism: 15, 12
- Terpenoid backbone biosynthesis: 15, 9
- Tyrosine metabolism: 14, 17
- Vitamin B6 metabolism: 13, 13
- Purine catabolism: 13, 12
- Purine synthesis: 13, 12
- Thiamine metabolism: 13, 14
- Vitamin B2 metabolism: 13, 13
- CoA synthesis: 12, 11
- Pyrimidine catabolism: 12, 8
- Propanoate metabolism: 11, 17
- Drug metabolism: 11, 2
- Phenylalanine metabolism: 11, 21
- Glyoxylate and dicarboxylate metabolism: 11, 21
- Butanoate metabolism: 10, 10
- Fatty acid oxidation: 10, 7
- Alanine and aspartate metabolism: 10, 17
- Glutamate metabolism: 9, 13
- Tryptophan metabolism: 9, 12
- Heme synthesis: 9, 8
- Galactose metabolism: 9, 10
- Glutathione metabolism: 8, 12
- Urea cycle: 7, 10
- Ascorbate and aldarate metabolism: 6, 4
- Sulfur metabolism: 6, 8
- Unassigned: 6, 12
- Others: 5, 6
- Beta-alanine metabolism: 4, 3
- Nucleotide salvage pathway: 4, 4
- Cholesterol metabolism: 4, 3
- Tetrahydrobiopterin metabolism: 3, 2
- Plant polysaccharide degradation: 3, 1
- Inositol phosphate metabolism: 3, 1
- Nitrogen metabolism: 3, 2
- ROS detoxification: 3, 7
- Biosynthesis of siderophore group nonribosomal peptides: 2, 2
- Nucleotide sugar metabolism: 2, 5
- tRNA Charging: 2, 2
- Carbon fixation pathways in prokaryotes: 1, 2
- Phosphonate and phosphinate metabolism: 1, 1
- Aminobenzoate degradation: 1, 2
- Transport, extracellular: 1, 0
- Miscellaneous: 1, 2
- Squalene and cholesterol synthesis: 1, 1
- Aminophosphonate metabolism: 1, 1
- Oxidative phosphorylation: 1, 1
- Lipoate metabolism: 1, 2
- Selenoamino acid metabolism: 1, 1
- Naphthalene degradation: 1, 1